Path2Models BMID000000140298: Glycolysis / Gluconeogenesis
Organism: Bartonella tribocorum (strain CIP 105476 / IBS 506)
30 reactions and 36 genes.
The model assigns no subsystems; reactions are grouped by the KEGG pathway of their KEGG reaction, so a group may be only a fragment of its pathway. Arrows are two-way because the pipeline did not curate directions.

1. D-Fructose-1,6-bisphosphate 1-phosphohydrolase, EC 3.1.3.11
   H2O + D-fructofuranose 1,6-bisphosphate(4-) <=> beta-D-fructofuranose 6-phosphate(2-) + phosphate  (intracellular)
   Genes: Btr_1378 or MetaCyc_GJEK_1246_MONOMER

2. alpha-D-Glucose 6-phosphate ketol-isomerase, EC 5.3.1.9
   beta-D-fructofuranose 6-phosphate(2-) <=> alpha-D-glucose 6-phosphate(2-)  (intracellular)
   Genes: Btr_0150 or MetaCyc_GJEK_133_MONOMER

3. alpha-D-Glucose 1-phosphate 1,6-phosphomutase, EC 5.4.2.10, 5.4.2.2, 5.4.2.5, 5.4.2.6, 5.4.2.8
   alpha-D-glucose 6-phosphate(2-) <=> alpha-D-glucose 1-phosphate(2-)  (intracellular)
   Genes: Btr_1724 or MetaCyc_GJEK_1533_MONOMER

4. alpha-D-Glucose 6-phosphate ketol-isomerase, EC 5.1.3.15, 5.3.1.9
   alpha-D-glucose 6-phosphate(2-) <=> beta-D-glucose 6-phosphate(2-)  (intracellular)
   Genes: Btr_0150

5. D-glucose-6-phosphate aldose-ketose-isomerase, EC 5.3.1.9
   beta-D-fructofuranose 6-phosphate(2-) <=> beta-D-glucose 6-phosphate(2-)  (intracellular)
   Genes: Btr_0150 or MetaCyc_GJEK_133_MONOMER

6. ATP:D-fructose-6-phosphate 1-phosphotransferase, EC 2.7.1.11
   H(+) + D-fructofuranose 1,6-bisphosphate(4-) + ADP <=> ATP + beta-D-fructofuranose 6-phosphate(2-)  (intracellular)
   Genes: Btr_1378

7. ADP:D-fructose-6-phosphate 1-phosphotransferase, EC 2.7.1.146
   H(+) + AMP + D-fructofuranose 1,6-bisphosphate(4-) <=> ADP + beta-D-fructofuranose 6-phosphate(2-)  (intracellular)
   Genes: Btr_1378

8. ATP:3-phospho-D-glycerate 1-phosphotransferase, EC 2.7.2.3
   3-phosphonato-D-glyceroyl phosphate(4-) + ADP <=> 3-phospho-D-glycerate + ATP  (intracellular)
   Genes: Btr_2417 or MetaCyc_GJEK_1922_MONOMER

9. 2-Phospho-D-glycerate 2,3-phosphomutase, EC 5.4.2.1, 5.4.2.4
   3-phospho-D-glycerate <=> 2-phospho-D-glycerate  (intracellular)
   Genes: Btr_1894 or MetaCyc_GJEK_1672_MONOMER

10. 2-phospho-D-glycerate hydro-lyase (phosphoenolpyruvate-forming), EC 4.2.1.11
   H2O + phosphoenolpyruvate <=> 2-phospho-D-glycerate  (intracellular)
   Genes: Btr_0856 or MetaCyc_GJEK_760_MONOMER

11. D-glyceraldehyde-3-phosphate:NADP+ oxidoreductase (phosphorylating), EC 1.2.1.13, 1.2.1.59
   H(+) + 3-phosphonato-D-glyceroyl phosphate(4-) + NADPH <=> NADP(+) + D-glyceraldehyde 3-phosphate + phosphate  (intracellular)
   Genes: Btr_2420

12. D-glyceraldehyde-3-phosphate:NAD+ oxidoreductase (phosphorylating), EC 1.2.1.12, 1.2.1.13, 1.2.1.59
   H(+) + NADH(2-) + 3-phosphonato-D-glyceroyl phosphate(4-) <=> D-glyceraldehyde 3-phosphate + NAD(+) + phosphate  (intracellular)
   Genes: Btr_2420 or MetaCyc_GJEK_1923_MONOMER

13. D-glyceraldehyde-3-phosphate aldose-ketose-isomerase, EC 5.3.1.1
   glycerone phosphate <=> D-glyceraldehyde 3-phosphate  (intracellular)
   Genes: Btr_0852 or MetaCyc_GJEK_756_MONOMER

14. D-fructose-1,6-bisphosphate D-glyceraldehyde-3-phosphate-lyase (glycerone-phosphate-forming), EC 4.1.2.13
   D-fructofuranose 1,6-bisphosphate(4-) <=> D-glyceraldehyde 3-phosphate + glycerone phosphate  (intracellular)

15. Acetaldehyde:NAD+ oxidoreductase, EC 1.17.1.4, 1.2.1.18, 1.2.1.19, 1.2.1.21, 1.2.1.22, 1.2.1.24, 1.2.1.28, 1.2.1.3, 1.2.1.31, 1.2.1.32, 1.2.1.36, 1.2.1.39, 1.2.1.41, 1.2.1.46, 1.2.1.47, 1.2.1.48, 1.2.1.5, 1.2.1.69, 1.2.1.8, 1.5.1.12
   H2O + acetaldehyde + NAD(+) <=> 2 H(+) + NADH(2-) + acetate  (intracellular)
   Genes: Btr_0571

16. Acetate:CoA ligase (AMP-forming), EC 6.2.1.1
   diphosphate(3-) + AMP + acetyl-CoA(4-) <=> CoA + acetate + ATP  (intracellular)
   Genes: Btr_2482 or MetaCyc_GJEK_1965_MONOMER

17. Acetaldehyde:NADP+ oxidoreductase, EC 1.2.1.3, 1.2.1.4, 1.2.1.5
   H2O + NADP(+) + acetaldehyde <=> 2 H(+) + acetate + NADPH  (intracellular)
   Genes: Btr_0571

18. Acetate:CoA ligase (ADP-forming), EC 6.2.1.13
   CoA + acetate + ATP <=> acetyl-CoA(4-) + ADP + phosphate  (intracellular)
   Genes: Btr_2482

19. acetyl-CoA:enzyme N6-(dihydrolipoyl)lysine S-acetyltransferase, EC 2.3.1.12
   dihydrolipoylprotein + acetyl-CoA(4-) <=> CoA + [Dihydrolipoyllysine-residue acetyltransferase] S-acetyldihydrolipoyllysine  (intracellular)
   Genes: Btr_0863 or Btr_0861 or Btr_0862 or Btr_0865 or Btr_2674

20. R03270, EC 1.2.4.1
   H(+) + [Dihydrolipoyllysine-residue acetyltransferase] S-acetyldihydrolipoyllysine + Thiamine diphosphate <=> 2-Hydroxyethyl-ThPP + Enzyme N6-(lipoyl)lysine  (intracellular)
   Genes: Btr_0861 or Btr_0862 or Btr_0863 or Btr_0865 or Btr_2674

21. pyruvate:thiamin diphosphate acetaldehydetransferase (decarboxylating), EC 1.2.4.1, 2.2.1.6, 4.1.1.1
   H(+) + H(+) + pyruvate + Thiamine diphosphate <=> CO(2) + 2-Hydroxyethyl-ThPP  (intracellular)
   Genes: Btr_0861 or Btr_0862 or Btr_1560 or Btr_0863 or Btr_0865 or Btr_2674 or MetaCyc_GJEK_765_MONOMER or MetaCyc_GJEK_766_MONOMER

22. pyruvate:ferredoxin 2-oxidoreductase (CoA-acetylating), EC 1.2.7.-, 1.2.7.1
   H(+) + CO(2) + reduced ferredoxin + acetyl-CoA(4-) <=> CoA + oxidized ferredoxin + pyruvate  (intracellular)
   Genes: Btr_0861 or Btr_0862 or Btr_0863 or Btr_0865 or Btr_2674

23. ATP:pyruvate 2-O-phosphotransferase, EC 2.7.1.40
   pyruvate + ATP <=> H(+) + ADP + phosphoenolpyruvate  (intracellular)
   Genes: Btr_2430 or Btr_0836 or MetaCyc_GJEK_1928_MONOMER

24. ATP:oxaloacetate carboxy-lyase (transphosphorylating;phosphoenolpyruvate-forming), EC 4.1.1.49
   CO(2) + ADP + phosphoenolpyruvate <=> ATP + oxaloacetate  (intracellular)

25. (S)-Lactate:NAD+ oxidoreductase, EC 1.1.1.27
   H(+) + NADH(2-) + pyruvate <=> (S)-lactate + NAD(+)  (intracellular)
   Genes: Btr_0300 or MetaCyc_GJEK_2133_MONOMER

26. ethanol:NAD+ oxidoreductase, EC 1.1.1.1, 1.1.1.6, 1.1.1.71, 1.1.1.78
   H(+) + NADH(2-) + acetaldehyde <=> ethanol + NAD(+)  (intracellular)
   Genes: Btr_1329 or MetaCyc_GJEK_1197_MONOMER

27. Ethanol:NADP+ oxidoreductase, EC 1.1.1.1, 1.1.1.184, 1.1.1.191, 1.1.1.2, 1.1.1.21, 1.1.1.215, 1.1.1.263, 1.1.1.265, 1.1.1.283, 1.1.1.71, 1.1.1.72, 1.1.1.79, 1.1.1.91
   H(+) + NADPH + acetaldehyde <=> ethanol + NADP(+)  (intracellular)
   Genes: Btr_1329

28. ethanol:cytochrome c oxidoreductase, EC 1.1.2.8
   2 H(+) + 2 ferrocytochrome c + acetaldehyde <=> 2 ferricytochrome c + ethanol  (intracellular)
   Genes: Btr_1329

29. ethanol:cytochrome c oxidoreductase, EC 1.1.2.7
   2 H(+) + 2 a reduced cytochrome cL + acetaldehyde <=> ethanol + 2 Cytochrome cL  (intracellular)
   Genes: Btr_1329

30. enzyme N6-(dihydrolipoyl)lysine:NAD+ oxidoreductase, EC 1.8.1.4
   H(+) + NADH(2-) + Enzyme N6-(lipoyl)lysine <=> dihydrolipoylprotein + NAD(+)  (intracellular)
   Genes: Btr_0865 or Btr_2674 or Btr_2675 or Btr_2676 or Btr_0861 or Btr_0862 or Btr_0863

Genes: Btr_0571, Btr_1329, MetaCyc_GJEK_1197_MONOMER, Btr_0861, Btr_0862, Btr_1560, Btr_0863, Btr_0865, Btr_2674, MetaCyc_GJEK_765_MONOMER, MetaCyc_GJEK_766_MONOMER, Btr_2430, Btr_0836, MetaCyc_GJEK_1928_MONOMER, Btr_0856, MetaCyc_GJEK_760_MONOMER, Btr_1894, MetaCyc_GJEK_1672_MONOMER, Btr_2420, MetaCyc_GJEK_1923_MONOMER, Btr_0852, MetaCyc_GJEK_756_MONOMER, Btr_1378, MetaCyc_GJEK_1246_MONOMER, Btr_0150, MetaCyc_GJEK_133_MONOMER, Btr_1724, MetaCyc_GJEK_1533_MONOMER, Btr_2675, Btr_2676, Btr_2417, MetaCyc_GJEK_1922_MONOMER, Btr_2482, MetaCyc_GJEK_1965_MONOMER, Btr_0300, MetaCyc_GJEK_2133_MONOMER